One subsystem of Model Exported from COBRA Toolbox (hongzhonglu/yeast_GEM_multi_omics_analysis), a genome-scale metabolic model of Saccharomyces cerevisiae S288C: 24 reactions and 20 genes.

1. aspartate kinase
   ATP + L-aspartate → 4-phospho-L-aspartate + ADP  (cytoplasm)
   Genes: HOM3

2. aspartate-semialdehyde dehydrogenase
   4-phospho-L-aspartate + H+ + NADPH → L-aspartate 4-semialdehyde + NADP(+) + phosphate  (cytoplasm)
   Genes: HOM2

3. homoserine dehydrogenase (NADH)
   H+ + L-aspartate 4-semialdehyde + NADH → L-homoserine + NAD  (cytoplasm)
   Genes: HOM6

4. homoserine kinase
   ATP + L-homoserine → ADP + H+ + O-phospho-L-homoserine  (cytoplasm)
   Genes: THR1

5. threonine synthase
   H2O + O-phospho-L-homoserine → L-threonine + phosphate  (cytoplasm)
   Genes: THR4

6. threonine aldolase
   L-threonine → acetaldehyde + L-glycine  (cytoplasm)
   Genes: GLY1

7. glycine hydroxymethyltransferase
   L-serine + THF ⇌ 5,10-methylenetetrahydrofolate + H2O + L-glycine  (cytoplasm)
   Genes: SHM2
   Note: alternative MetaNetX ID MNXR124474 (PR #220)

8. homoserine dehydrogenase (NADP)
   H+ + L-aspartate 4-semialdehyde + NADPH → L-homoserine + NADP(+)  (cytoplasm)
   Genes: HOM6

9. L-allo-threonine dehydrogenase
   L-allothreonine + NADP(+) ⇌ H+ + L-2-amino-3-oxobutanoate + NADPH  (cytoplasm)
   Genes: ORA1

10. glycine C-acetyltransferase
   CoA + L-2-amino-3-oxobutanoate → acetyl-CoA + L-glycine  (cytoplasm)

11. L-2-amino-3-oxobutanoate decarboxylation (spontaneous)
   H+ + L-2-amino-3-oxobutanoate → aminoacetone + CO2  (cytoplasm)

12. Aminoacetone:oxygen oxidoreductase(deaminating)(flavin-containing)
   aminoacetone + H2O + oxygen → ammonium + hydrogen peroxide + methylglyoxal  (cytoplasm)

13. L-serine dehydrogenase
   L-serine + NADP(+) → H+ + L-alpha-formylglycine + NADPH  (cytoplasm)
   Genes: ORA1

14. glycine hydroxymethyltransferase
   L-serine + THF ⇌ 5,10-methylenetetrahydrofolate + H2O + L-glycine  (cytoplasm)
   Genes: SHM1
   Note: alternative MetaNetX ID MNXR124474 (PR #220)

15. glycine cleavage system
   L-glycine + NAD + THF → 5,10-methylenetetrahydrofolate + ammonium + CO2 + NADH  (cytoplasm)
   Genes: GCV3 and GCV1 and LPD1 and GCV2

16. glycine-cleavage complex (lipoamide)
   dihydrolipoamide + NAD → H+ + lipoamide + NADH  (cytoplasm)
   Genes: (GCV3 and GCV1 and LPD1 and GCV2) or (KGD2 and LPD1 and KGD1)

17. L-allo-threonine aldolase
   L-allothreonine → acetaldehyde + L-glycine  (cytoplasm)
   Genes: GLY1

18. phosphoglycerate dehydrogenase
   3-phosphonato-D-glycerate(3-) + NAD → 3-phospho-hydroxypyruvate + H+ + NADH  (cytoplasm)
   Genes: SER3 or SER33

19. phosphoserine transaminase
   3-phospho-hydroxypyruvate + L-glutamate → 2-oxoglutarate + 3-phospho-serine  (cytoplasm)
   Genes: SER1

20. phosphoglycerate dehydrogenase
   NAD + 2-hydroxyglutarate ⇌ 2-oxoglutarate + H+ + NADH  (cytoplasm)
   Genes: SER33 or SER3
   Note: metabolites observed in metabolomics data (PR #156)

21. phosphoserine phosphatase (L-serine)
   3-phospho-serine + H2O → L-serine + phosphate  (cytoplasm)
   Genes: SER2

22. cystathionine beta-synthase
   L-homocysteine + L-serine → H2O + L-cystathionine  (cytoplasm)
   Genes: CYS4

23. acid phosphatase / phosphotransferase
   H2O + O-phospho-L-threonine → L-threonine + phosphate  (cytoplasm)

24. D-O-Phosphoserine phosphohydrolase
   H2O + O-phosphonatooxy-D-serine(2-) ⇌ phosphate + D-Serine  (cytoplasm)

Subsystem: Glycine, serine and threonine metabolism